# Metabolic pathways - Pseudoalteromonas sp. R3 (part 4 of 7)
KEGG pathway psrr01100
Organism: Pseudoalteromonas sp. R3 (Prokaryotes > Bacteria > other Gammaproteobacteria > Pseudoalteromonas)
Derived from the reference map by orthology, which does not show that the pathway is active here.

C5 isoprenoid biosynthesis, non-mevalonate pathway (module M00096, partly present):
7. 1-Hydroxy-2-methyl-2-butenyl 4-diphosphate <=> Isopentenyl diphosphate. 1-Hydroxy-2-methyl-2-butenyl 4-diphosphate + 2 Reduced ferredoxin + 2 H+ <=> Isopentenyl diphosphate + 2 Oxidized ferredoxin + H2O (R05884, EC 1.17.7.4). Catalysed by 4-hydroxy-3-methylbut-2-en-1-yl diphosphate reductase: ELR70_11180.
8. Isopentenyl diphosphate <=> Dimethylallyl diphosphate. Reaction R01123. No gene is listed for this step.

Pimeloyl-ACP biosynthesis, BioC-BioH pathway, malonyl-ACP => pimeloyl-ACP (module M00572, partly present):
1. Malonyl-[acyl-carrier protein] <=> Malonyl-[acp] methyl ester. S-Adenosyl-L-methionine + Malonyl-[acyl-carrier protein] <=> S-Adenosyl-L-homocysteine + Malonyl-[acp] methyl ester (R09543, EC 2.1.1.197). Catalysed by malonyl-CoA O-methyltransferase: ELR70_15145.
2. Malonyl-[acp] methyl ester <=> 3-Ketoglutaryl-[acp] methyl ester. Malonyl-[acp] methyl ester + Malonyl-[acyl-carrier protein] <=> 3-Ketoglutaryl-[acp] methyl ester + CO2 + Acyl-carrier protein (R10115, EC 2.3.1.179, 2.3.1.41). Catalysed by 3-oxoacyl-[acyl-carrier-protein] synthase I: ELR70_17495; 3-oxoacyl-[acyl-carrier-protein] synthase II: ELR70_03330, ELR70_12080.
3. 3-Ketoglutaryl-[acp] methyl ester <=> 3-Hydroxyglutaryl-[acp] methyl ester. 3-Ketoglutaryl-[acp] methyl ester + NADPH + H+ <=> 3-Hydroxyglutaryl-[acp] methyl ester + NADP+ (R10116, EC 1.1.1.100). Catalysed by 3-oxoacyl-[acyl-carrier protein] reductase: ELR70_03310, fabG, ELR70_16270.
4. 3-Hydroxyglutaryl-[acp] methyl ester <=> Enoylglutaryl-[acp] methyl ester. 3-Hydroxyglutaryl-[acp] methyl ester <=> Enoylglutaryl-[acp] methyl ester + H2O (R10117, EC 4.2.1.59). Catalysed by 3-hydroxyacyl-[acyl-carrier-protein] dehydratase: ELR70_03315, fabZ.
5. Enoylglutaryl-[acp] methyl ester <=> Glutaryl-[acp] methyl ester. Reaction R10118. No gene is listed for this step.
6. Glutaryl-[acp] methyl ester <=> 3-Ketopimeloyl-[acp] methyl ester. Glutaryl-[acp] methyl ester + Malonyl-[acyl-carrier protein] <=> 3-Ketopimeloyl-[acp] methyl ester + CO2 + Acyl-carrier protein (R10119, EC 2.3.1.179, 2.3.1.41). Catalysed by 3-oxoacyl-[acyl-carrier-protein] synthase I: ELR70_17495; 3-oxoacyl-[acyl-carrier-protein] synthase II: ELR70_03330, ELR70_12080.
7. 3-Ketopimeloyl-[acp] methyl ester <=> 3-Hydroxypimeloyl-[acp] methyl ester. 3-Ketopimeloyl-[acp] methyl ester + NADPH + H+ <=> 3-Hydroxypimeloyl-[acp] methyl ester + NADP+ (R10120, EC 1.1.1.100). Catalysed by 3-oxoacyl-[acyl-carrier protein] reductase: ELR70_03310, fabG, ELR70_16270.
8. 3-Hydroxypimeloyl-[acp] methyl ester <=> Enoylpimeloyl-[acp] methyl ester. 3-Hydroxypimeloyl-[acp] methyl ester <=> Enoylpimeloyl-[acp] methyl ester + H2O (R10121, EC 4.2.1.59). Catalysed by 3-hydroxyacyl-[acyl-carrier-protein] dehydratase: ELR70_03315, fabZ.
9. Enoylpimeloyl-[acp] methyl ester <=> Pimeloyl-[acyl-carrier protein] methyl ester. Reaction R10122. No gene is listed for this step.
10. Pimeloyl-[acyl-carrier protein] methyl ester <=> Pimeloyl-[acyl-carrier protein]. Pimeloyl-[acyl-carrier protein] methyl ester + H2O <=> Pimeloyl-[acyl-carrier protein] + Methanol (R09725, EC 3.1.1.85). Catalysed by pimeloyl-[acyl-carrier protein] methyl ester esterase: bioH (ELR70_06480).

PreQ1 biosynthesis, GTP => 7-Aminomethyl-7-deazaguanine (module M00988, partly present):
1. GTP <=> Formamidopyrimidine nucleoside triphosphate. Reaction R00428 (folE, ELR70_07845, ELR70_22210), as in step 1 of module M00126.
2. Formamidopyrimidine nucleoside triphosphate <=> 2,5-Diaminopyrimidine nucleoside triphosphate. Reaction R05046 (folE, ELR70_07845, ELR70_22210), as in step 2 of module M00126.
3. 2,5-Diaminopyrimidine nucleoside triphosphate <=> 2,5-Diamino-6-(5'-triphosphoryl-3',4'-trihydroxy-2'-oxopentyl)-amino-4-oxopyrimidine. Reaction R05048 (folE, ELR70_07845, ELR70_22210), as in step 3 of module M00126.
4. 2,5-Diamino-6-(5'-triphosphoryl-3',4'-trihydroxy-2'-oxopentyl)-amino-4-oxopyrimidine <=> 7,8-Dihydroneopterin 3'-triphosphate. Reaction R04639 (folE, ELR70_07845, ELR70_22210), as in step 4 of module M00126.
5. 7,8-Dihydroneopterin 3'-triphosphate <=> 6-Carboxy-5,6,7,8-tetrahydropterin. Reaction R09959. No gene is listed for this step.
6. 6-Carboxy-5,6,7,8-tetrahydropterin <=> 7-Carboxy-7-carbaguanine. 6-Carboxy-5,6,7,8-tetrahydropterin <=> 7-Carboxy-7-carbaguanine + Ammonia (R10002, EC 4.3.99.3). Catalysed by 7-carboxy-7-deazaguanine synthase: queE (ELR70_17320).
7. 7-Carboxy-7-carbaguanine <=> 7-Cyano-7-carbaguanine. 2 ATP + Ammonia + 7-Carboxy-7-carbaguanine <=> 2 AMP + 2 Diphosphate + 7-Cyano-7-carbaguanine (R09978, EC 6.3.4.20). Catalysed by 7-cyano-7-deazaguanine synthase: queC (ELR70_17325).
8. 7-Cyano-7-carbaguanine <=> 7-Aminomethyl-7-carbaguanine. 7-Aminomethyl-7-carbaguanine + 2 NADP+ <=> 7-Cyano-7-carbaguanine + 2 NADPH + 2 H+ (R07605, EC 1.7.1.13). Catalysed by 7-cyano-7-deazaguanine reductase: queF (ELR70_19920).

Methylcitrate cycle (module M00982, partly present):
1. Oxaloacetate + Propanoyl-CoA <=> 2-Methylcitrate. 2-Methylcitrate + CoA <=> Propanoyl-CoA + Oxaloacetate + H2O (R00931, EC 2.3.3.5). Catalysed by 2-methylcitrate synthase: ELR70_04030.
2. 2-Methylcitrate <=> 2-Methyl-trans-aconitate. Reaction R11263. No gene is listed for this step.
3. 2-Methyl-trans-aconitate <=> (Z)-But-2-ene-1,2,3-tricarboxylate (R11264, EC 5.3.3.-). Catalysed by 2-methylaconitate isomerase: prpF (ELR70_04040).
4. (Z)-But-2-ene-1,2,3-tricarboxylate <=> (2S,3R)-3-Hydroxybutane-1,2,3-tricarboxylate. (2S,3R)-3-Hydroxybutane-1,2,3-tricarboxylate <=> (Z)-But-2-ene-1,2,3-tricarboxylate + H2O (R04425, EC 4.2.1.99). Catalysed by aconitate hydratase 2 / 2-methylisocitrate dehydratase: acnB, ELR70_15595.
5. (2S,3R)-3-Hydroxybutane-1,2,3-tricarboxylate <=> Succinate. (2S,3R)-3-Hydroxybutane-1,2,3-tricarboxylate <=> Pyruvate + Succinate (R00409, EC 4.1.3.30). Catalysed by isocitrate/methylisocitrate lyase: ELR70_02180; methylisocitrate lyase: prpB (ELR70_04025).
6. Succinate <=> Fumarate. Reaction R02164 (ELR70_16195, ELR70_16190, sdhC, sdhD), as in step 8 of module M00009.
7. Fumarate <=> (S)-Malate. Reaction R01082 (ELR70_16895, ELR70_05135), as in step 9 of module M00009.
8. (S)-Malate <=> Oxaloacetate. Reaction R00342 (ELR70_08590), as in step 10 of module M00009.

De novo pyrimidine biosynthesis, glutamine (+ PRPP) => UMP (module M00051, partly present):
1. L-Glutamine <=> Carbamoyl phosphate. 2 ATP + L-Glutamine + HCO3- + H2O <=> 2 ADP + Orthophosphate + L-Glutamate + Carbamoyl phosphate (R00575, EC 6.3.5.5). Catalysed by carbamoyl-phosphate synthase large subunit: ELR70_13800; carbamoyl-phosphate synthase small subunit: ELR70_13795.
2. Carbamoyl phosphate <=> N-Carbamoyl-L-aspartate. Carbamoyl phosphate + L-Aspartate <=> Orthophosphate + N-Carbamoyl-L-aspartate (R01397, EC 2.1.3.2). Catalysed by aspartate carbamoyltransferase catalytic subunit: ELR70_08650.
3. N-Carbamoyl-L-aspartate <=> (S)-Dihydroorotate. (S)-Dihydroorotate + H2O <=> N-Carbamoyl-L-aspartate (R01993, EC 3.5.2.3). Catalysed by dihydroorotase: ELR70_09490.
4. (S)-Dihydroorotate <=> Orotate. (S)-Dihydroorotate + Quinone <=> Orotate + Hydroquinone (R01868, EC 1.3.5.2). Catalysed by dihydroorotate dehydrogenase: ELR70_13680.
5. Orotate + 5-Phospho-alpha-D-ribose 1-diphosphate <=> Orotidine 5'-phosphate. Orotidine 5'-phosphate + Diphosphate <=> Orotate + 5-Phospho-alpha-D-ribose 1-diphosphate (R01870, EC 2.4.2.10). Catalysed by orotate phosphoribosyltransferase: ELR70_22020.
6. Orotidine 5'-phosphate <=> UMP. Orotidine 5'-phosphate <=> UMP + CO2 (R00965, EC 4.1.1.23). Catalysed by orotidine-5'-phosphate decarboxylase: ELR70_15215.

KDO2-lipid A biosynthesis, Raetz pathway, LpxL-LpxM type (module M00060, partly present):
1. UDP-N-acetyl-alpha-D-glucosamine <=> UDP-3-O-(3-hydroxytetradecanoyl)-N-acetylglucosamine. (3R)-3-Hydroxytetradecanoyl-[acyl-carrier protein] + UDP-N-acetyl-alpha-D-glucosamine <=> Acyl-carrier protein + UDP-3-O-(3-hydroxytetradecanoyl)-N-acetylglucosamine (R04567, EC 2.3.1.129). Catalysed by UDP-N-acetylglucosamine acyltransferase: ELR70_18390.
2. UDP-3-O-(3-hydroxytetradecanoyl)-N-acetylglucosamine <=> UDP-3-O-(3-hydroxytetradecanoyl)-D-glucosamine. UDP-3-O-(3-hydroxytetradecanoyl)-N-acetylglucosamine + H2O <=> UDP-3-O-(3-hydroxytetradecanoyl)-D-glucosamine + Acetate (R04587, EC 3.5.1.108). Catalysed by UDP-3-O-[3-hydroxymyristoyl] N-acetylglucosamine deacetylase: ELR70_22575.
3. UDP-3-O-(3-hydroxytetradecanoyl)-D-glucosamine <=> UDP-2,3-bis(3-hydroxytetradecanoyl)glucosamine. UDP-3-O-(3-hydroxytetradecanoyl)-D-glucosamine + (3R)-3-Hydroxytetradecanoyl-[acyl-carrier protein] <=> UDP-2,3-bis(3-hydroxytetradecanoyl)glucosamine + Acyl-carrier protein (R04550, EC 2.3.1.191). Catalysed by UDP-3-O-[3-hydroxymyristoyl] glucosamine N-acyltransferase: lpxD (ELR70_18400).
4. UDP-2,3-bis(3-hydroxytetradecanoyl)glucosamine <=> Lipid X. UDP-2,3-bis(3-hydroxytetradecanoyl)glucosamine + H2O <=> UMP + Lipid X (R04549, EC 3.6.1.54). Catalysed by UDP-2,3-diacylglucosamine hydrolase: ELR70_10325.
5. UDP-2,3-bis(3-hydroxytetradecanoyl)glucosamine + Lipid X <=> Lipid A disaccharide. UDP-2,3-bis(3-hydroxytetradecanoyl)glucosamine + Lipid X <=> UDP + Lipid A disaccharide (R04606, EC 2.4.1.182). Catalysed by lipid-A-disaccharide synthase: ELR70_18385.
6. Lipid A disaccharide <=> 2,3,2'3'-Tetrakis(3-hydroxytetradecanoyl)-D-glucosaminyl-1,6-beta-D-glucosamine 1,4'-bisphosphate. ATP + Lipid A disaccharide <=> ADP + 2,3,2'3'-Tetrakis(3-hydroxytetradecanoyl)-D-glucosaminyl-1,6-beta-D-glucosamine 1,4'-bisphosphate (R04657, EC 2.7.1.130). Catalysed by tetraacyldisaccharide 4'-kinase: ELR70_16245.
7. 2,3,2'3'-Tetrakis(3-hydroxytetradecanoyl)-D-glucosaminyl-1,6-beta-D-glucosamine 1,4'-bisphosphate <=> 3-Deoxy-D-manno-octulosonyl-lipid IV(A). Reaction R04658. No gene is listed for this step.
8. 3-Deoxy-D-manno-octulosonyl-lipid IV(A) <=> KDO2-lipid IVA. Reaction R05074. No gene is listed for this step.
9. KDO2-lipid IVA <=> Lauroyl-KDO2-lipid IV(A). Reaction R05146. No gene is listed for this step.
10. Lauroyl-KDO2-lipid IV(A) <=> KDO2-lipid A. Reaction R05075. No gene is listed for this step.

Formaldehyde assimilation, serine pathway (module M00346, partly present):
1. Glycine <=> L-Serine. 5,10-Methylenetetrahydrofolate + Glycine + H2O <=> Tetrahydrofolate + L-Serine (R00945, EC 2.1.2.1). Catalysed by glycine hydroxymethyltransferase: ELR70_20010.
2. L-Serine <=> Hydroxypyruvate. Reaction R00588. No gene is listed for this step.
3. Hydroxypyruvate <=> D-Glycerate. D-Glycerate + NAD+ <=> Hydroxypyruvate + NADH + H+ (R01388, EC 1.1.1.29). Catalysed by glycerate dehydrogenase: ELR70_10000.
4. D-Glycerate <=> 2-Phospho-D-glycerate. Reaction R08572. No gene is listed for this step.
5. 2-Phospho-D-glycerate <=> Phosphoenolpyruvate. Reaction R00658 (ELR70_09670), as in step 5 of module M00002.
6. Phosphoenolpyruvate <=> Oxaloacetate. Reaction R00345 (ELR70_01325), as in step 3 of module M00173.
7. Oxaloacetate <=> (S)-Malate. Reaction R00342 (ELR70_08590), as in step 10 of module M00009.
8. (S)-Malate <=> L-Malyl-CoA. Reaction R01256. No gene is listed for this step.
9. L-Malyl-CoA <=> Glyoxylate. Reaction R00473. No gene is listed for this step.
10. Glyoxylate <=> Glycine. Reaction R00588. No gene is listed for this step.

Tyrosine degradation, tyrosine => homogentisate (module M00044, partly present):
1. L-Tyrosine <=> 3-(4-Hydroxyphenyl)pyruvate. L-Tyrosine + 2-Oxoglutarate <=> 3-(4-Hydroxyphenyl)pyruvate + L-Glutamate (R00734, EC 2.6.1.1, 2.6.1.9). Catalysed by aspartate aminotransferase: ELR70_11380; histidinol-phosphate aminotransferase: ELR70_01755.
2. 3-(4-Hydroxyphenyl)pyruvate <=> Homogentisate. 3-(4-Hydroxyphenyl)pyruvate + Oxygen <=> Homogentisate + CO2 (R02521, EC 1.13.11.27). Catalysed by 4-hydroxyphenylpyruvate dioxygenase: hppD (ELR70_19265).
3. Homogentisate <=> 4-Maleylacetoacetate. Homogentisate + Oxygen <=> 4-Maleylacetoacetate (R02519, EC 1.13.11.5). Catalysed by homogentisate 1,2-dioxygenase: ELR70_01380.
4. 4-Maleylacetoacetate <=> 4-Fumarylacetoacetate (R03181, EC 5.2.1.2). Catalysed by maleylacetoacetate isomerase: maiA (ELR70_01375).
5. 4-Fumarylacetoacetate <=> Acetoacetate + Fumarate. Acetoacetate + Fumarate <=> 4-Fumarylacetoacetate + H2O (R01364, EC 3.7.1.2). Catalysed by fumarylacetoacetase: fahA (ELR70_19270).

Pantothenate biosynthesis, valine/L-aspartate => pantothenate (module M00119, partly present):
1. L-Valine <=> 3-Methyl-2-oxobutanoic acid. Reaction R01214 (ilvE, ELR70_23165), as in step 5 of module M00019.
2. 3-Methyl-2-oxobutanoic acid <=> 2-Dehydropantoate. 5,10-Methylenetetrahydrofolate + 3-Methyl-2-oxobutanoic acid + H2O <=> Tetrahydrofolate + 2-Dehydropantoate (R01226, EC 2.1.2.11). Catalysed by 3-methyl-2-oxobutanoate hydroxymethyltransferase: panB (ELR70_21900).
3. 2-Dehydropantoate <=> (R)-Pantoate. (R)-Pantoate + NADP+ <=> 2-Dehydropantoate + NADPH + H+ (R02472, EC 1.1.1.169). Catalysed by 2-dehydropantoate 2-reductase: ELR70_07335.
4. New starting compound: L-Aspartate <=> beta-Alanine. L-Aspartate <=> beta-Alanine + CO2 (R00489, EC 4.1.1.11). Catalysed by aspartate 1-decarboxylase: panP (ELR70_21985).
5. (R)-Pantoate + beta-Alanine <=> Pantothenate. ATP + (R)-Pantoate + beta-Alanine <=> AMP + Diphosphate + Pantothenate (R02473, EC 6.3.2.1). Catalysed by pantoate--beta-alanine ligase: ELR70_21905.

Pyridoxal phosphate biosynthesis, erythrose-4P => pyridoxal-P (module M00124, partly present):
1. D-Erythrose 4-phosphate <=> 4-Phospho-D-erythronate. D-Erythrose 4-phosphate + NAD+ + H2O <=> 4-Phospho-D-erythronate + NADH + H+ (R01825, EC 1.2.1.72). Catalysed by D-erythrose 4-phosphate dehydrogenase: ELR70_21945.
2. 4-Phospho-D-erythronate <=> 2-Oxo-3-hydroxy-4-phosphobutanoate. 4-Phospho-D-erythronate + NAD+ <=> 2-Oxo-3-hydroxy-4-phosphobutanoate + NADH + H+ (R04210, EC 1.1.1.290). Catalysed by erythronate-4-phosphate dehydrogenase: ELR70_10270.
3. 2-Oxo-3-hydroxy-4-phosphobutanoate <=> O-Phospho-4-hydroxy-L-threonine. O-Phospho-4-hydroxy-L-threonine + 2-Oxoglutarate <=> 2-Oxo-3-hydroxy-4-phosphobutanoate + L-Glutamate (R05085, EC 2.6.1.52). Catalysed by phosphoserine aminotransferase: serC.
4. O-Phospho-4-hydroxy-L-threonine <=> 2-Amino-3-oxo-4-phosphonooxybutyrate. Reaction R05681. No gene is listed for this step.
5. 2-Amino-3-oxo-4-phosphonooxybutyrate <=> 3-Amino-2-oxopropyl phosphate. Reaction R07406. No gene is listed for this step.
6. 3-Amino-2-oxopropyl phosphate <=> Pyridoxine phosphate. 3-Amino-2-oxopropyl phosphate + 1-Deoxy-D-xylulose 5-phosphate <=> Pyridoxine phosphate + Orthophosphate + 2 H2O (R05838, EC 2.6.99.2). Catalysed by pyridoxine 5-phosphate synthase: ELR70_11595.
7. Pyridoxine phosphate <=> Pyridoxal phosphate. Pyridoxine phosphate + Oxygen <=> Hydrogen peroxide + Pyridoxal phosphate (R00278, EC 1.4.3.5). Catalysed by pyridoxamine 5'-phosphate oxidase: pdxH (ELR70_21135).

Pyrimidine deoxyribonucleotide biosynthesis, UDP => dTTP (module M00938, partly present):
1. UDP <=> dUDP. Reaction R02018 (ELR70_15270, ELR70_15275), as in step 7 of module M00053.
2. dUDP <=> dUTP. Reaction R02331 (ELR70_21450), as in step 8 of module M00053.
3. dUTP <=> dUMP. Reaction R02100. No gene is listed for this step.
4. dUMP <=> dTMP. dUMP + 5,10-Methylenetetrahydrofolate <=> Dihydrofolate + dTMP (R02101, EC 2.1.1.45). Catalysed by thymidylate synthase: ELR70_09700.
5. dTMP <=> dTDP. ATP + dTMP <=> ADP + dTDP (R02094, EC 2.7.4.9). Catalysed by dTMP kinase: ELR70_16620.
6. dTDP <=> dTTP. ATP + dTDP <=> ADP + dTTP (R02093, EC 2.7.4.6). Catalysed by nucleoside-diphosphate kinase: ELR70_21450.

ADP-LDmanHep biosynthesis, sedoheptulose-7P => ADP-LDmanHep (module M00064, partly present):
1. Sedoheptulose 7-phosphate <=> D-glycero-beta-D-manno-Heptose 7-phosphate (R05645, EC 5.3.1.28). Catalysed by D-sedoheptulose 7-phosphate isomerase: ELR70_08445, ELR70_18810.
2. D-glycero-beta-D-manno-Heptose 7-phosphate <=> D-glycero-beta-D-manno-Heptose 1,7-bisphosphate. ATP + D-glycero-beta-D-manno-Heptose 7-phosphate <=> ADP + D-glycero-beta-D-manno-Heptose 1,7-bisphosphate (R05646, EC 2.7.1.167). Catalysed by D-beta-D-heptose 7-phosphate kinase / D-beta-D-heptose 1-phosphate adenosyltransferase: hldE (ELR70_08450).
3. D-glycero-beta-D-manno-Heptose 1,7-bisphosphate <=> D-glycero-beta-D-manno-Heptose 1-phosphate. D-glycero-beta-D-manno-Heptose 1,7-bisphosphate + H2O <=> D-glycero-beta-D-manno-Heptose 1-phosphate + Orthophosphate (R05647, EC 3.1.3.82). Catalysed by D-glycero-D-manno-heptose 1,7-bisphosphate phosphatase: ELR70_08465.
4. D-glycero-beta-D-manno-Heptose 1-phosphate <=> ADP-D-glycero-beta-D-manno-heptose. ATP + D-glycero-beta-D-manno-Heptose 1-phosphate <=> Diphosphate + ADP-D-glycero-beta-D-manno-heptose (R05644, EC 2.7.7.70). Catalysed by D-beta-D-heptose 7-phosphate kinase / D-beta-D-heptose 1-phosphate adenosyltransferase: hldE.
5. ADP-D-glycero-beta-D-manno-heptose <=> ADP-L-glycero-beta-D-manno-heptose. Reaction R05176. No gene is listed for this step.

Arginine succinyltransferase pathway, arginine => glutamate (module M00879, partly present):
1. L-Arginine <=> N2-Succinyl-L-arginine. Succinyl-CoA + L-Arginine <=> CoA + N2-Succinyl-L-arginine (R00832, EC 2.3.1.109). Catalysed by arginine N-succinyltransferase: astA (ELR70_01560).
2. N2-Succinyl-L-arginine <=> N2-Succinyl-L-ornithine. N2-Succinyl-L-arginine + 2 H2O <=> N2-Succinyl-L-ornithine + CO2 + 2 Ammonia (R04189, EC 3.5.3.23). Catalysed by succinylarginine dihydrolase: astB (ELR70_14145).
3. N2-Succinyl-L-ornithine <=> N-Succinyl-L-glutamate 5-semialdehyde. Reaction R04217. No gene is listed for this step.
4. N-Succinyl-L-glutamate 5-semialdehyde <=> N-Succinyl-L-glutamate. N-Succinyl-L-glutamate 5-semialdehyde + NAD+ + H2O <=> N-Succinyl-L-glutamate + NADH + H+ (R05049, EC 1.2.1.71). Catalysed by succinylglutamic semialdehyde dehydrogenase: astD (ELR70_06025).
5. N-Succinyl-L-glutamate <=> L-Glutamate. N-Succinyl-L-glutamate + H2O <=> L-Glutamate + Succinate (R00411, EC 3.5.1.96). Catalysed by succinylglutamate desuccinylase: astE (ELR70_14280).

Adenine ribonucleotide degradation, AMP => Urate (module M00958, partly present):
1. AMP <=> IMP. Reaction R00181. No gene is listed for this step.
2. IMP <=> Inosine. IMP + H2O <=> Inosine + Orthophosphate (R01126, EC 3.1.3.5, 3.1.3.-). Catalysed by 5'/3'-nucleotidase: surE (ELR70_21650); 5'-nucleotidase / UDP-sugar diphosphatase: ELR70_01410; GMP/IMP 5'-nucleotidase: ELR70_23810.
3. From the substrate of step 1: AMP <=> Adenosine. AMP + H2O <=> Adenosine + Orthophosphate (R00183, EC 3.1.3.5). Catalysed by 5'/3'-nucleotidase: surE; 5'-nucleotidase / UDP-sugar diphosphatase: ELR70_01410.
4. Adenosine <=> Inosine. Adenosine + H2O <=> Inosine + Ammonia (R01560, EC 3.5.4.4). Catalysed by adenosine deaminase: ELR70_05465; purine-nucleoside/S-methyl-5'-thioadenosine phosphorylase / adenosine deaminase: pgeF.
5. Inosine <=> Hypoxanthine. Inosine + Orthophosphate <=> Hypoxanthine + alpha-D-Ribose 1-phosphate (R01863, EC 2.4.2.1). Catalysed by purine-nucleoside phosphorylase: deoD (ELR70_04135), deoD (ELR70_08925); purine-nucleoside/S-methyl-5'-thioadenosine phosphorylase / adenosine deaminase: pgeF.
6. Hypoxanthine <=> Xanthine. Reaction R01768 or R01769. No gene is listed for this step.
7. Xanthine <=> Urate. Reaction R02103 or R02107. No gene is listed for this step.

Phenylalanine biosynthesis, chorismate => phenylpyruvate => phenylalanine (module M00024, partly present):
1. Chorismate <=> Prephenate (R01715, EC 5.4.99.5). Catalysed by chorismate mutase / prephenate dehydratase: ELR70_11350; chorismate mutase / prephenate dehydrogenase: ELR70_11345.
2. Prephenate <=> Phenylpyruvate. Prephenate <=> Phenylpyruvate + H2O + CO2 (R01373, EC 4.2.1.51). Catalysed by chorismate mutase / prephenate dehydratase: ELR70_11350.
3. Phenylpyruvate <=> L-Phenylalanine. L-Phenylalanine + 2-Oxoglutarate <=> Phenylpyruvate + L-Glutamate (R00694, EC 2.6.1.1, 2.6.1.9). Catalysed by aspartate aminotransferase: ELR70_11380; histidinol-phosphate aminotransferase: ELR70_01755.

C1-unit interconversion, prokaryotes (module M00140, partly present):
1. Tetrahydrofolate <=> 5,10-Methylenetetrahydrofolate. Reaction R00945 (ELR70_20010), as in step 1 of module M00346.
2. 5,10-Methylenetetrahydrofolate <=> 5,10-Methenyltetrahydrofolate. 5,10-Methylenetetrahydrofolate + NADP+ <=> 5,10-Methenyltetrahydrofolate + NADPH (R01220, EC 1.5.1.5). Catalysed by methylenetetrahydrofolate dehydrogenase (NADP+) / methenyltetrahydrofolate cyclohydrolase: folD (ELR70_09510).
3. 5,10-Methenyltetrahydrofolate <=> 10-Formyltetrahydrofolate. 5,10-Methenyltetrahydrofolate + H2O <=> 10-Formyltetrahydrofolate + H+ (R01655, EC 3.5.4.9). Catalysed by methylenetetrahydrofolate dehydrogenase (NADP+) / methenyltetrahydrofolate cyclohydrolase: folD.
4. 10-Formyltetrahydrofolate <=> Tetrahydrofolate. Reaction R00943. No gene is listed for this step.

Coenzyme A biosynthesis, pantothenate => CoA (module M00120, partly present):
1. Pantothenate <=> D-4'-Phosphopantothenate. ATP + Pantothenate <=> ADP + D-4'-Phosphopantothenate (R03018, EC 2.7.1.33). Catalysed by type III pantothenate kinase: ELR70_23885.
2. D-4'-Phosphopantothenate <=> (R)-4'-Phosphopantothenoyl-L-cysteine. Reaction R04230 or R04231. No gene is listed for this step.
3. (R)-4'-Phosphopantothenoyl-L-cysteine <=> Pantetheine 4'-phosphate. Reaction R03269. No gene is listed for this step.
4. Pantetheine 4'-phosphate <=> Dephospho-CoA. ATP + Pantetheine 4'-phosphate <=> Diphosphate + Dephospho-CoA (R03035, EC 2.7.7.3). Catalysed by pantetheine-phosphate adenylyltransferase: ELR70_07320.
5. Dephospho-CoA <=> CoA. ATP + Dephospho-CoA <=> ADP + CoA (R00130, EC 2.7.1.24). Catalysed by dephospho-CoA kinase: ELR70_22285.

Isoleucine biosynthesis, pyruvate => 2-oxobutanoate (module M00535, partly present):
1. Pyruvate <=> (R)-2-Methylmalate. Reaction R07399. No gene is listed for this step.
2. (R)-2-Methylmalate <=> 2-Methylmaleate. (R)-2-Methylmalate <=> 2-Methylmaleate + H2O (R03896, EC 4.2.1.35). Catalysed by 3-isopropylmalate/(R)-2-methylmalate dehydratase large subunit: leuC; 3-isopropylmalate/(R)-2-methylmalate dehydratase small subunit: leuD.
3. 2-Methylmaleate <=> D-erythro-3-Methylmalate. 2-Methylmaleate + H2O <=> D-erythro-3-Methylmalate (R03898, EC 4.2.1.35). Catalysed by 3-isopropylmalate/(R)-2-methylmalate dehydratase large subunit: leuC; 3-isopropylmalate/(R)-2-methylmalate dehydratase small subunit: leuD.
4. D-erythro-3-Methylmalate <=> 2-Oxobutanoate. 2-Oxobutanoate + CO2 + NADH + H+ <=> D-erythro-3-Methylmalate + NAD+ (R00994, EC 1.1.1.85). Catalysed by 3-isopropylmalate dehydrogenase: leuB.

Hydroxyproline degradation, trans-4-hydroxy-L-proline => 2-oxoglutarate (module M00948, partly present):
1. Hydroxyproline <=> cis-4-Hydroxy-D-proline (R03296, EC 5.1.1.8). Catalysed by 4-hydroxyproline epimerase: ELR70_12405.
2. cis-4-Hydroxy-D-proline <=> 1-Pyrroline-4-hydroxy-2-carboxylate. cis-4-Hydroxy-D-proline + Acceptor <=> 1-Pyrroline-4-hydroxy-2-carboxylate + Reduced acceptor (R11428, EC 1.5.99.-). Catalysed by D-hydroxyproline dehydrogenase: ELR70_12395.
3. 1-Pyrroline-4-hydroxy-2-carboxylate <=> 2,5-Dioxopentanoate. 1-Pyrroline-4-hydroxy-2-carboxylate + H2O <=> 2,5-Dioxopentanoate + Ammonia (R02280, EC 3.5.4.22). Catalysed by 1-pyrroline-4-hydroxy-2-carboxylate deaminase: ELR70_12400.
4. 2,5-Dioxopentanoate <=> 2-Oxoglutarate. Reaction R00264. No gene is listed for this step.

dTDP-D-Fuc4NAc biosynthesis, Glc-1P => dTDP-D-Fuc4NAc (module M01025, partly present):
1. D-Glucose 1-phosphate <=> dTDP-glucose. dTTP + D-Glucose 1-phosphate <=> Diphosphate + dTDP-glucose (R02328, EC 2.7.7.24). Catalysed by glucose-1-phosphate thymidylyltransferase: rfbA (ELR70_22495).
2. dTDP-glucose <=> dTDP-4-oxo-6-deoxy-D-glucose. dTDP-glucose <=> dTDP-4-oxo-6-deoxy-D-glucose + H2O (R06513, EC 4.2.1.46). Catalysed by dTDP-glucose 4,6-dehydratase: ELR70_07035, ELR70_18815, rfbB (ELR70_22500).
3. dTDP-4-oxo-6-deoxy-D-glucose <=> dTDP-4-amino-4,6-dideoxy-D-galactose. dTDP-4-amino-4,6-dideoxy-D-galactose + 2-Oxoglutarate <=> dTDP-4-oxo-6-deoxy-D-glucose + L-Glutamate (R04438, EC 2.6.1.59). Catalysed by dTDP-4-amino-4,6-dideoxygalactose transaminase: ELR70_22475.
4. dTDP-4-amino-4,6-dideoxy-D-galactose <=> dTDP-4-acetamido-4,6-dideoxy-alpha-D-galactose. Reaction R10142. No gene is listed for this step.

C10-C20 isoprenoid biosynthesis, bacteria (module M00364, partly present):
1. Dimethylallyl diphosphate + Isopentenyl diphosphate <=> Geranyl diphosphate. Dimethylallyl diphosphate + Isopentenyl diphosphate <=> Diphosphate + Geranyl diphosphate (R01658, EC 2.5.1.1). Catalysed by farnesyl diphosphate synthase: ELR70_08940.
2. Geranyl diphosphate + Isopentenyl diphosphate <=> trans,trans-Farnesyl diphosphate. Geranyl diphosphate + Isopentenyl diphosphate <=> Diphosphate + trans,trans-Farnesyl diphosphate (R02003, EC 2.5.1.10). Catalysed by farnesyl diphosphate synthase: ELR70_08940.
3. trans,trans-Farnesyl diphosphate + Isopentenyl diphosphate <=> Geranylgeranyl diphosphate. Reaction R02061. No gene is listed for this step.

Acylglycerol degradation (module M00098, partly present):
1. Triacylglycerol <=> 1,2-Diacyl-sn-glycerol. Triacylglycerol + H2O <=> 1,2-Diacyl-sn-glycerol + Fatty acid (R02250, EC 3.1.1.3). Catalysed by triacylglycerol lipase: ELR70_04335.
2. 1,2-Diacyl-sn-glycerol <=> 1-Acylglycerol. 1,2-Diacyl-sn-glycerol + H2O <=> 1-Acylglycerol + Fatty acid (R02687, EC 3.1.1.3). Catalysed by triacylglycerol lipase: ELR70_04335.
3. 1-Acylglycerol <=> Glycerol. Reaction R01351. No gene is listed for this step.

Phosphatidylethanolamine (PE) biosynthesis, PA => PS => PE (module M00093, partly present):
1. Phosphatidate <=> CDP-diacylglycerol. Reaction R01799. No gene is listed for this step.
2. CDP-diacylglycerol <=> Phosphatidylserine. CDP-diacylglycerol + L-Serine <=> CMP + Phosphatidylserine (R01800, EC 2.7.8.8). Catalysed by CDP-diacylglycerol---serine O-phosphatidyltransferase: ELR70_12965.
3. Phosphatidylserine <=> Phosphatidylethanolamine. Phosphatidylserine <=> Phosphatidylethanolamine + CO2 (R02055, EC 4.1.1.65). Catalysed by phosphatidylserine decarboxylase: psd (ELR70_06090), ELR70_15705.

Glycogen degradation, glycogen => glucose-6P (module M00855, partly present):
1. Starch <=> D-Glucose 1-phosphate. Starch + Orthophosphate <=> Amylose + D-Glucose 1-phosphate (R02111, EC 2.4.1.1). Catalysed by glycogen phosphorylase: ELR70_01605; 4-alpha-glucanotransferase: malQ (ELR70_01590).
2. D-Glucose 1-phosphate <=> D-Glucose 6-phosphate (R08639, EC 5.4.2.2). Catalysed by phosphoglucomutase: ELR70_14270.

Guanine ribonucleotide degradation, GMP => Urate (module M00959, partly present):
1. GMP <=> Guanosine. GMP + H2O <=> Guanosine + Orthophosphate (R01227, EC 3.1.3.5, 3.1.3.-). Catalysed by 5'/3'-nucleotidase: surE; 5'-nucleotidase / UDP-sugar diphosphatase: ELR70_01410; GMP/IMP 5'-nucleotidase: ELR70_23810.
2. Guanosine <=> Guanine. Guanosine + Orthophosphate <=> Guanine + alpha-D-Ribose 1-phosphate (R02147, EC 2.4.2.1). Catalysed by purine-nucleoside phosphorylase: deoD; purine-nucleoside/S-methyl-5'-thioadenosine phosphorylase / adenosine deaminase: pgeF.
3. Guanine <=> Xanthine. Reaction R01676. No gene is listed for this step.
4. Xanthine <=> Urate. Reaction R02103 or R02107. No gene is listed for this step.

GDP-DDmanHep biosynthesis, sedoheptulose-7P => GDP-DDmanHep (module M01028, partly present):
1. Sedoheptulose 7-phosphate <=> D-glycero-alpha-D-manno-Heptose 7-phosphate (R09769, EC 5.3.1.28). Catalysed by D-sedoheptulose 7-phosphate isomerase: ELR70_08445, ELR70_18810.
2. D-glycero-alpha-D-manno-Heptose 7-phosphate <=> D-glycero-alpha-D-manno-Heptose 1,7-bisphosphate. Reaction R09770. No gene is listed for this step.
3. D-glycero-alpha-D-manno-Heptose 1,7-bisphosphate <=> D-glycero-alpha-D-manno-Heptose 1-phosphate. D-glycero-alpha-D-manno-Heptose 1,7-bisphosphate + H2O <=> D-glycero-alpha-D-manno-Heptose 1-phosphate + Orthophosphate (R09771, EC 3.1.3.83). Catalysed by D-glycero-D-manno-heptose 1,7-bisphosphate phosphatase: ELR70_08465.
4. D-glycero-alpha-D-manno-Heptose 1-phosphate <=> GDP-D-glycero-alpha-D-manno-heptose. Reaction R09772. No gene is listed for this step.

Further reactions:
- 3-Hydroxypropionyl-CoA <=> Propenoyl-CoA. 3-Hydroxypropionyl-CoA <=> Propenoyl-CoA + H2O (R03045, EC 4.2.1.17). Catalysed by 3-hydroxyacyl-CoA dehydrogenase / enoyl-CoA hydratase / 3-hydroxybutyryl-CoA epimerase / enoyl-CoA isomerase: fadB.
- 2-Hydroxymuconate <=> gamma-Oxalocrotonate (R03966, EC 5.3.2.6). Catalysed by 4-oxalocrotonate tautomerase: ELR70_20850.
- 2-Hydroxy-5-methyl-cis,cis-muconate <=> 2-Oxo-5-methyl-cis-muconate (R05389, EC 5.3.2.6). Catalysed by 4-oxalocrotonate tautomerase: ELR70_20850.
- 3-Oxo-OPC8-CoA <=> OPC6-CoA. OPC6-CoA + Acetyl-CoA <=> CoA + 3-Oxo-OPC8-CoA (R07891, EC 2.3.1.16). Catalysed by acetyl-CoA acyltransferase: fadA, fadI.
- 3-Oxo-OPC6-CoA <=> OPC4-CoA. OPC4-CoA + Acetyl-CoA <=> CoA + 3-Oxo-OPC6-CoA (R07895, EC 2.3.1.16). Catalysed by acetyl-CoA acyltransferase: fadA, fadI.
- 3-Oxo-OPC4-CoA <=> (+)-7-Isojasmonic acid CoA. (+)-7-Isojasmonic acid CoA + Acetyl-CoA <=> CoA + 3-Oxo-OPC4-CoA (R07899, EC 2.3.1.16). Catalysed by acetyl-CoA acyltransferase: fadA, fadI.
- Acetoacetyl-CoA <=> (R)-3-Hydroxybutanoyl-CoA. (R)-3-Hydroxybutanoyl-CoA + NADP+ <=> Acetoacetyl-CoA + NADPH + H+ (R01977, EC 1.1.1.36). Catalysed by acetoacetyl-CoA reductase: ELR70_10395.
- (R)-3-Hydroxybutanoyl-CoA <=> Crotonoyl-CoA. (R)-3-Hydroxybutanoyl-CoA <=> Crotonoyl-CoA + H2O (R03027, EC 4.2.1.55). Catalysed by 3-hydroxybutyryl-CoA dehydratase: ELR70_03340.
- 2-Oxoglutarate <=> L-Glutamate. L-Glutamate + NADP+ + H2O <=> 2-Oxoglutarate + Ammonia + NADPH + H+ (R00248, EC 1.4.1.13). Catalysed by glutamate synthase (NADPH) small chain: ELR70_11755.
- trans-Anhydromevalonate 5-phosphate <=> Isopentenyl phosphate. trans-Anhydromevalonate 5-phosphate <=> Isopentenyl phosphate + CO2 (R12895, EC 4.1.1.126). Catalysed by flavin prenyltransferase: ELR70_22010.
- D-Fructose 6-phosphate <=> D-Fructose 1,6-bisphosphate. ATP + D-Fructose 6-phosphate <=> ADP + D-Fructose 1,6-bisphosphate (R00756, EC 2.7.1.11). Catalysed by 6-phosphofructokinase 1: ELR70_10785.
- 5-Oxopentanoate <=> Glutarate. 5-Oxopentanoate + NAD+ + H2O <=> Glutarate + NADH + H+ (R02401, EC 1.2.1.20). Catalysed by succinate-semialdehyde dehydrogenase / glutarate-semialdehyde dehydrogenase: ELR70_21205.
- Chorismate <=> Isochorismate (R01717, EC 5.4.4.2). Catalysed by isochorismate synthase: ELR70_23360.
- 1,4-Dihydroxy-2-naphthoyl-CoA <=> 1,4-Dihydroxy-2-naphthoate. 1,4-Dihydroxy-2-naphthoyl-CoA + H2O <=> 1,4-Dihydroxy-2-naphthoate + CoA (R07262, EC 3.1.2.28). Catalysed by 1,4-dihydroxy-2-naphthoyl-CoA hydrolase: ELR70_23270.
- L-Lysine <=> D-Lysine (R00460, EC 5.1.1.10). Catalysed by amino-acid racemase: ELR70_01070.
- (R)-2-Hydroxyglutarate <=> 2-Oxoglutarate (R13036, EC 1.1.-.-). Catalysed by (R)-2-hydroxyglutarate dehydrogenase: ELR70_02095.
- alpha-D-Glucose 6-phosphate <=> beta-D-Glucose 6-phosphate (R02739, EC 5.1.3.15). Catalysed by glucose-6-phosphate 1-epimerase: ELR70_24155.
- 2-Phosphoglycolate <=> Glycolate. 2-Phosphoglycolate + H2O <=> Glycolate + Orthophosphate (R01334, EC 3.1.3.18). Catalysed by phosphoglycolate phosphatase: ELR70_05945, ELR70_12040.
- D-Glycerate <=> 3-Phospho-D-glycerate. ATP + D-Glycerate <=> ADP + 3-Phospho-D-glycerate (R01514, EC 2.7.1.31). Catalysed by D-glycerate 3-kinase: ELR70_16635.
- 4-Methoxy-2,2'-bipyrrole-5-carbaldehyde + 2-Undecylpyrrole <=> Undecylprodigiosin. 4-Methoxy-2,2'-bipyrrole-5-carbaldehyde + 2-Undecylpyrrole + ATP <=> Undecylprodigiosin + ADP + Orthophosphate (R11673). Catalysed by prodigiosin/undecylprodigiosin synthetase: ELR70_10920.
- Uridine <=> alpha-D-Ribose 1-phosphate. Uridine + Orthophosphate <=> Uracil + alpha-D-Ribose 1-phosphate (R01876, EC 2.4.2.3). Catalysed by uridine phosphorylase: ELR70_01340.
